A KEGG organism pathway
Organism: Piliocolobus tephrosceles (Ugandan red Colobus) (Eukaryotes > Animals > Mammals > Primates) (part 9 of 14)
Genes are placed on KEGG's reference pathway by orthology. The organism may not use every step.

Further reactions:
  IMP <=> Hypoxanthine. IMP + Diphosphate <=> Hypoxanthine + 5-Phospho-alpha-D-ribose 1-diphosphate (R01132, EC 2.4.2.8). Catalysed by hypoxanthine phosphoribosyltransferase: HPRT1.
  IMP <=> GMP. IMP + Ammonia + NADP+ <=> GMP + NADPH + H+ (R01134, EC 1.7.1.7). Catalysed by GMP reductase: GMPR (111541134), GMPR2 (111552863), 113222490.
  Dimethylallyl diphosphate <=> tRNA containing 6-isopentenyladenosine. Dimethylallyl diphosphate + tRNA adenine <=> Diphosphate + tRNA containing 6-isopentenyladenosine (R01122, EC 2.5.1.75). Catalysed by tRNA dimethylallyltransferase: TRIT1 (111548811).
  3-Methyl-2-oxobutanoic acid <=> [Dihydrolipoyllysine-residue (2-methylpropanoyl)transferase] S-(2-methylpropanoyl)dihydrolipoyllysine. 3-Methyl-2-oxobutanoic acid + Enzyme N6-(lipoyl)lysine <=> [Dihydrolipoyllysine-residue (2-methylpropanoyl)transferase] S-(2-methylpropanoyl)dihydrolipoyllysine + CO2 (R01701, EC 1.2.4.4). Catalysed by 2-oxoisovalerate dehydrogenase E1 component subunit alpha: BCKDHA; 2-oxoisovalerate dehydrogenase E1 component subunit beta: BCKDHB.
  2-Oxobutanoate <=> 2-(alpha-Hydroxypropyl)thiamine diphosphate. 2-Oxobutanoate + Thiamin diphosphate <=> 2-(alpha-Hydroxypropyl)thiamine diphosphate + CO2 (R10996, EC 1.2.4.4). Catalysed by 2-oxoisovalerate dehydrogenase E1 component subunit alpha: BCKDHA; 2-oxoisovalerate dehydrogenase E1 component subunit beta: BCKDHB.
  2-(alpha-Hydroxypropyl)thiamine diphosphate <=> Enzyme N6-(S-propyldihydrolipoyl)lysine. 2-(alpha-Hydroxypropyl)thiamine diphosphate + Enzyme N6-(lipoyl)lysine <=> Enzyme N6-(S-propyldihydrolipoyl)lysine + Thiamin diphosphate (R10997, EC 1.2.4.4). Catalysed by 2-oxoisovalerate dehydrogenase E1 component subunit alpha: BCKDHA; 2-oxoisovalerate dehydrogenase E1 component subunit beta: BCKDHB.
  (S)-3-Methyl-2-oxopentanoic acid <=> [Dihydrolipoyllysine-residue (2-methylpropanoyl)transferase] S-(2-methylbutanoyl)dihydrolipoyllysine. (S)-3-Methyl-2-oxopentanoic acid + Enzyme N6-(lipoyl)lysine <=> [Dihydrolipoyllysine-residue (2-methylpropanoyl)transferase] S-(2-methylbutanoyl)dihydrolipoyllysine + CO2 (R04225, EC 1.2.4.4). Catalysed by 2-oxoisovalerate dehydrogenase E1 component subunit alpha: BCKDHA; 2-oxoisovalerate dehydrogenase E1 component subunit beta: BCKDHB.
  (S)-2-Methylbutanoyl-CoA <=> [Dihydrolipoyllysine-residue (2-methylpropanoyl)transferase] S-(2-methylbutanoyl)dihydrolipoyllysine. (S)-2-Methylbutanoyl-CoA + Enzyme N6-(dihydrolipoyl)lysine <=> CoA + [Dihydrolipoyllysine-residue (2-methylpropanoyl)transferase] S-(2-methylbutanoyl)dihydrolipoyllysine (R03174, EC 2.3.1.168). Catalysed by 2-oxoisovalerate dehydrogenase E2 component (dihydrolipoyl transacylase): DBT.
  D-Fructose <=> D-Fructose 6-phosphate. ATP + D-Fructose <=> ADP + D-Fructose 6-phosphate (R00760, EC 2.7.1.1). Catalysed by hexokinase: HK3, HK2, HKDC1, HK1.
  D-Fructose <=> D-Fructose 1-phosphate. ATP + D-Fructose <=> ADP + D-Fructose 1-phosphate (R00866, EC 2.7.1.3). Catalysed by ketohexokinase: KHK (111554479).
  D-Fructose 1-phosphate <=> Glycerone phosphate. D-Fructose 1-phosphate <=> Glycerone phosphate + D-Glyceraldehyde (R02568, EC 4.1.2.13). Catalysed by fructose-bisphosphate aldolase, class I: ALDOC, 111535523, ALDOB, 113224763.
  alpha-D-Glucose <=> beta-D-Glucose (R01602, EC 5.1.3.3). Catalysed by aldose 1-epimerase: GALM.
  beta-D-Glucose <=> beta-D-Glucose 6-phosphate. ATP + beta-D-Glucose <=> ADP + beta-D-Glucose 6-phosphate (R01600, EC 2.7.1.1, 2.7.1.2). Catalysed by hexokinase: HK3, HK2, HKDC1, HK1; glucokinase: GCK.
  beta-D-Glucose <=> beta-D-Glucose 6-phosphate. beta-D-Glucose + ADP <=> beta-D-Glucose 6-phosphate + AMP (R09086, EC 2.7.1.147). Catalysed by ADP-dependent glucokinase: ADPGK.
  alpha-D-Glucose <=> Dextrin. Dextrin + H2O <=> D-Glucose + Dextrin (R01791, EC 3.2.1.10, 3.2.1.3). Catalysed by sucrase-isomaltase: SI (111543532); maltase-glucoamylase: MGAM (111521513), MGAM2 (111521521).
  alpha-D-Glucose 6-phosphate <=> alpha-D-Glucose. alpha-D-Glucose 6-phosphate + H2O <=> alpha-D-Glucose + Orthophosphate (R01788, EC 3.1.3.9). Catalysed by glucose-6-phosphatase: G6PC2 (111524520), G6PC3 (111525832), G6PC1 (111537261).
  (Man)1 (Ser/Thr)1 <=> (GlcNAc)1 (Man)1 (Ser/Thr)1. UDP-N-acetyl-D-glucosamine + G13027 <=> UDP + G13026 (R07619, EC 2.4.1.-). Catalysed by beta-1,2-N-acetylglucosaminyltransferase: POMGNT1 (111548779).
  (GlcNAc)1 (Man)1 (Ser/Thr)1 <=> (GlcNAc)2 (Man)1 (Ser/Thr)1. UDP-N-acetyl-D-glucosamine + G13026 <=> UDP + G13028 (R07621, EC 2.4.1.-). Catalysed by mannosyl alpha-1,6-glycoprotein beta-1,6-N-acetyl-glucosaminyltransferase, isozyme B: MGAT5B.
  CTP <=> CMP. CTP + H2O <=> CMP + Diphosphate (R00515, EC 3.6.1.9). Catalysed by ectonucleotide pyrophosphatase/phosphodiesterase family member 1/3: ENPP3, ENPP1.
  CMP <=> Cytidine. CMP + H2O <=> Cytidine + Orthophosphate (R00511, EC 3.1.3.5, 3.1.3.91). Catalysed by 5'-nucleotidase: NT5DC4, NT5M, NT5C1B, NT5C2, NT5C, NT5C1A; 5'-nucleotidase: NT5E; 7-methylguanosine nucleotidase: NT5C3A (111523632), NT5C3B (111537392).
  Cytidine <=> Uridine. Cytidine + H2O <=> Uridine + Ammonia (R01878, EC 3.5.4.5). Catalysed by cytidine deaminase: CDA (111547734); cytidine deaminase: CDADC1 (111523061).
  Malonate <=> Malonyl-CoA. ATP + Malonate + CoA <=> AMP + Diphosphate + Malonyl-CoA (R12300, EC 6.2.1.76, 6.2.1.-). Catalysed by malonyl-CoA/methylmalonyl-CoA synthetase: ACSF3.
  CMP <=> Cytidine. ATP + Cytidine <=> ADP + CMP (R00513, EC 2.7.1.48). Catalysed by uridine kinase: UCKL1 (111520467), UCK2 (111539285), UCK1 (111545825).
  CMP <=> Cytidine. UTP + Cytidine <=> UDP + CMP (R00516). Catalysed by uridine kinase: UCKL1, UCK2, UCK1.
  CMP <=> Cytidine. GTP + Cytidine <=> GDP + CMP (R00517, EC 2.7.1.48). Catalysed by uridine kinase: UCKL1, UCK2, UCK1.
  CMP <=> Cytidine. dATP + Cytidine <=> dADP + CMP (R01548). Catalysed by uridine kinase: UCKL1, UCK2, UCK1.
  CMP <=> Cytidine. dGTP + Cytidine <=> dGDP + CMP (R02091). Catalysed by uridine kinase: UCKL1, UCK2, UCK1.
  CMP <=> Cytidine. dCTP + Cytidine <=> dCDP + CMP (R02371). Catalysed by uridine kinase: UCKL1, UCK2, UCK1.
  CMP <=> Cytidine. dUTP + Cytidine <=> dUDP + CMP (R02372). Catalysed by uridine kinase: UCKL1, UCK2, UCK1.
  CTP <=> CDP. CTP + H2O <=> CDP + Orthophosphate (R00569, EC 3.6.1.5). Catalysed by apyrase: ENTPD1, ENTPD8, ENTPD3.
  CDP <=> CMP. ATP + CMP <=> ADP + CDP (R00512, EC 2.7.4.14). Catalysed by UMP-CMP kinase: CMPK1; UMP-CMP kinase 2, mitochondrial: CMPK2.
  CDP <=> CMP. CDP + H2O <=> CMP + Orthophosphate (R00514, EC 3.6.1.5). Catalysed by apyrase: ENTPD1, ENTPD8, ENTPD3.
  dCTP <=> dCMP. dCTP + H2O <=> dCMP + Diphosphate (R01668, EC 3.6.1.12). Catalysed by dCTP diphosphatase: DCTPP1 (111525725).
  UTP <=> UDP. UTP + H2O <=> UDP + Orthophosphate (R00159, EC 3.6.1.5). Catalysed by apyrase: ENTPD1, ENTPD8, ENTPD3.
  dUDP <=> dUMP. ATP + dUMP <=> ADP + dUDP (R02098, EC 2.7.4.9). Catalysed by dTMP kinase: DTYMK.
  dUMP <=> dCMP. dCMP + H2O <=> dUMP + Ammonia (R01663, EC 3.5.4.12). Catalysed by dCMP deaminase: DCTD (111548470).
  L-Lysine + Biotin <=> Biocytin. Biocytin + H2O <=> Biotin + L-Lysine (R01077, EC 3.5.1.12). Catalysed by biotinidase: BTD (111539502).
  D-Proline <=> 1-Pyrroline-2-carboxylate. D-Proline + Oxygen <=> 1-Pyrroline-2-carboxylate + Hydrogen peroxide (R02894, EC 1.4.3.3). Catalysed by D-amino-acid oxidase: DAO.
  Cadaverine <=> 5-Aminopentanal. Cadaverine + H2O + Oxygen <=> 5-Aminopentanal + Ammonia + Hydrogen peroxide (R06740, EC 1.4.3.21). Catalysed by primary-amine oxidase: AOC3 (111534130), AOC2 (111537345).
  (S)-2,3,4,5-Tetrahydropyridine-2-carboxylate <=> L-Pipecolate. L-Pipecolate + Oxygen <=> (S)-2,3,4,5-Tetrahydropyridine-2-carboxylate + Hydrogen peroxide (R02204, EC 1.5.3.7). Catalysed by sarcosine oxidase / L-pipecolate oxidase: PIPOX.
  L-Serine <=> D-Serine (R00589, EC 5.1.1.18). Catalysed by serine racemase: SRR (111521383).
  L-Serine <=> Dehydroalanine. L-Serine <=> Dehydroalanine + H2O (R00590, EC 4.3.1.17). Catalysed by L-serine/L-threonine ammonia-lyase: SDS, SDSL.
  L-Serine <=> L-Cysteine. L-Serine + Hydrogen sulfide <=> L-Cysteine + H2O (R00891, EC 4.2.1.22). Catalysed by cystathionine beta-synthase: CBS.
  L-Serine <=> 5,10-Methylenetetrahydromethanopterin. L-Serine + 5,6,7,8-Tetrahydromethanopterin <=> 5,10-Methylenetetrahydromethanopterin + Glycine + H2O (R09099, EC 2.1.2.1). Catalysed by glycine hydroxymethyltransferase: SHMT1, SHMT2.
  Chitin <=> N-Acetyl-D-glucosamine. Chitin + H2O <=> N-Acetyl-D-glucosamine + Chitin (R01206, EC 3.2.1.14). Catalysed by chitinase: CHIT1 (111522769), 111556048, 111556049.
  N-Acetyl-D-glucosamine <=> N-Acetyl-D-mannosamine (R01207, EC 5.1.3.8). Catalysed by N-acylglucosamine 2-epimerase: RENBP (111532460).
  Chitin <=> Chitobiose. Chitin + H2O <=> Chitobiose + Chitin (R02334, EC 3.2.1.14). Catalysed by chitinase: CHIT1, 111556048, 111556049.
  Chitobiose <=> N-Acetyl-D-glucosamine. Chitobiose + H2O <=> 2 N-Acetyl-D-glucosamine (R00022, EC 3.2.1.52). Catalysed by hexosaminidase: HEXB, HEXA.
  Uroporphyrinogen I <=> Coproporphyrinogen I. Uroporphyrinogen I <=> Coproporphyrinogen I + 4 CO2 (R04972, EC 4.1.1.37). Catalysed by uroporphyrinogen decarboxylase: UROD.
  Heme <=> Biliverdin. Heme + 3 [Reduced NADPH---hemoprotein reductase] + 3 Oxygen <=> Biliverdin + CO + Fe2+ + 3 [Oxidized NADPH---hemoprotein reductase] + 3 H2O (R00311, EC 1.14.14.18). Catalysed by heme oxygenase 1: HMOX1 (111549064); heme oxygenase 2: HMOX2 (111551702).
  Heme <=> Cytochrome c. Cytochrome c <=> Apocytochrome c + Heme (R02480, EC 4.4.1.17). Catalysed by cytochrome c heme-lyase: HCCS (111531473).
  Heme <=> Heme O. Heme + H2O + trans,trans-Farnesyl diphosphate <=> Heme O + Diphosphate (R07411, EC 2.5.1.141). Catalysed by heme o synthase: COX10 (111523483).
  Heme O <=> Heme A. Heme O + H2O + 2 Acceptor <=> Heme A + 2 Reduced acceptor (R07412, EC 1.17.99.9). Catalysed by heme a synthase: COX15 (111538788).
  L-Proline <=> Hydroxyproline. L-Proline + 2-Oxoglutarate + Oxygen <=> Hydroxyproline + Succinate + CO2 (R01252, EC 1.14.11.2). Catalysed by prolyl 4-hydroxylase: P4HA2 (111529674), P4HA1 (111537864), P4HA3 (111540851).
  Hydroxyproline <=> L-1-Pyrroline-3-hydroxy-5-carboxylate. Hydroxyproline + NAD+ <=> L-1-Pyrroline-3-hydroxy-5-carboxylate + NADH + H+ (R03291, EC 1.5.1.2). Catalysed by pyrroline-5-carboxylate reductase: PYCR3, PYCR2, PYCR1.
  Hydroxyproline <=> L-1-Pyrroline-3-hydroxy-5-carboxylate. Hydroxyproline + NADP+ <=> L-1-Pyrroline-3-hydroxy-5-carboxylate + NADPH + H+ (R03293, EC 1.5.1.2). Catalysed by pyrroline-5-carboxylate reductase: PYCR3, PYCR2, PYCR1.
  Hydroxyproline <=> L-1-Pyrroline-3-hydroxy-5-carboxylate. Hydroxyproline + Quinone <=> L-1-Pyrroline-3-hydroxy-5-carboxylate + Hydroquinone (R03295, EC 1.5.5.3). Catalysed by hydroxyproline dehydrogenase: PRODH2 (111529920).
  alpha-D-Ribose 1-phosphate <=> D-Ribose 5-phosphate (R01057, EC 5.4.2.2, 5.4.2.7). Catalysed by phosphoglucomutase: PGM1; phosphoglucomutase / phosphopentomutase: PGM2.
  UMP <=> UTP. UTP + H2O <=> UMP + Diphosphate (R00662, EC 3.6.1.9). Catalysed by ectonucleotide pyrophosphatase/phosphodiesterase family member 1/3: ENPP3, ENPP1.
  UMP <=> Uridine. UMP + H2O <=> Uridine + Orthophosphate (R00963, EC 3.1.3.5). Catalysed by 5'-nucleotidase: NT5DC4, NT5M, NT5C1B, NT5C2, NT5C, NT5C1A; 5'-nucleotidase: NT5E.
  UMP <=> Uridine. UTP + Uridine <=> UDP + UMP (R00967). Catalysed by uridine kinase: UCKL1, UCK2, UCK1.
  UMP <=> Uridine. GTP + Uridine <=> GDP + UMP (R00968, EC 2.7.1.48). Catalysed by uridine kinase: UCKL1, UCK2, UCK1.
  UMP <=> Uridine. ITP + Uridine <=> IDP + UMP (R00970). Catalysed by uridine kinase: UCKL1, UCK2, UCK1.
  UMP <=> Uridine. dGTP + Uridine <=> dGDP + UMP (R01880). Catalysed by uridine kinase: UCKL1, UCK2, UCK1.
  UMP <=> Uridine. dTTP + Uridine <=> dTDP + UMP (R02097). Catalysed by uridine kinase: UCKL1, UCK2, UCK1.
  UMP <=> Uridine. dCTP + Uridine <=> dCDP + UMP (R02327). Catalysed by uridine kinase: UCKL1, UCK2, UCK1.
  UMP <=> Uridine. dUTP + Uridine <=> dUDP + UMP (R02332). Catalysed by uridine kinase: UCKL1, UCK2, UCK1.
  Riboflavin <=> FMN. FMN + H2O <=> Riboflavin + Orthophosphate (R00548, EC 3.1.3.2). Catalysed by tartrate-resistant acid phosphatase type 5: ACP5 (111523832); low molecular weight phosphotyrosine protein phosphatase: ACP1; lysosomal acid phosphatase: ACP2 (111544894).
  FAD <=> FMN. FAD + H2O <=> AMP + FMN (R00160, EC 3.6.1.9). Catalysed by ectonucleotide pyrophosphatase/phosphodiesterase family member 1/3: ENPP3, ENPP1.
  Thiamin diphosphate <=> Thiamin triphosphate. Thiamin triphosphate + H2O <=> Thiamin diphosphate + Orthophosphate (R00618, EC 3.6.1.28). Catalysed by thiamine-triphosphatase: THTPA (111554741).
  Thiamin diphosphate <=> Thiamin triphosphate. Thiamin diphosphate + ADP <=> Thiamin triphosphate + AMP (R11319, EC 2.7.4.3). Catalysed by adenylate kinase: AK8, AK7, AK5, AK4, AK1, AK2.
  1-Phosphatidyl-D-myo-inositol <=> Inositol 1-phosphate. 1-Phosphatidyl-D-myo-inositol + H2O <=> Inositol 1-phosphate + 1,2-Diacyl-sn-glycerol (R03332, EC 3.1.4.11). Catalysed by phosphatidylinositol phospholipase C, gamma-1: PLCG1; phosphatidylinositol phospholipase C, delta: PLCD1, PLCD3, PLCD4; phosphatidylinositol phospholipase C, beta: PLCB3, PLCB2, PLCB4, PLCB1; phosphatidylinositol phospholipase C, gamma-2: PLCG2; phosphatidylinositol phospholipase C, epsilon: PLCE1; phosphatidylinositol phospholipase C, zeta: PLCZ1; phosphatidylinositol phospholipase C, eta: PLCH1, PLCH2.
  Inositol 1-phosphate <=> myo-Inositol. Inositol 1-phosphate + H2O <=> myo-Inositol + Orthophosphate (R01185, EC 3.1.3.25). Catalysed by myo-inositol-1(or 4)-monophosphatase: 111553142, IMPA2.
  myo-Inositol + CDP-diacylglycerol <=> 1-Phosphatidyl-D-myo-inositol. CDP-diacylglycerol + myo-Inositol <=> CMP + 1-Phosphatidyl-D-myo-inositol (R01802, EC 2.7.8.11). Catalysed by CDP-diacylglycerol--inositol 3-phosphatidyltransferase: CDIPT (111525651).
  1-Phosphatidyl-D-myo-inositol <=> 1-Phosphatidyl-1D-myo-inositol 3-phosphate. ATP + 1-Phosphatidyl-D-myo-inositol <=> ADP + 1-Phosphatidyl-1D-myo-inositol 3-phosphate (R03362, EC 2.7.1.137, 2.7.1.154). Catalysed by phosphatidylinositol 3-kinase: PIK3C3 (111539704); phosphatidylinositol-4-phosphate 3-kinase: PIK3C2B (111522778), PIK3C2G (111552132), PIK3C2A (111555022).
  1-Phosphatidyl-D-myo-inositol <=> 1-Phosphatidyl-1D-myo-inositol 3-phosphate. 1-Phosphatidyl-1D-myo-inositol 3-phosphate + H2O <=> 1-Phosphatidyl-D-myo-inositol + Orthophosphate (R03363, EC 3.1.3.64, 3.1.3.67). Catalysed by myotubularin: MTM1 (111535934); phosphatidylinositol-3,4,5-trisphosphate 3-phosphatase and dual-specificity protein phosphatase PTEN: PTEN (111551321).
  1-Phosphatidyl-D-myo-inositol <=> 1-Phosphatidyl-1D-myo-inositol 4-phosphate. 1-Phosphatidyl-1D-myo-inositol 4-phosphate + H2O <=> 1-Phosphatidyl-D-myo-inositol + Orthophosphate (R11680, EC 3.1.3.-). Catalysed by phosphatidylinositol 4-phosphatase: SACM1L (111555358); phosphatidylinositol 4-phosphatase: INPP5F (111550752).
  1-Phosphatidyl-1D-myo-inositol 4-phosphate <=> 1-Phosphatidyl-D-myo-inositol 4,5-bisphosphate. 1-Phosphatidyl-D-myo-inositol 4,5-bisphosphate + H2O <=> 1-Phosphatidyl-1D-myo-inositol 4-phosphate + Orthophosphate (R04404, EC 3.1.3.36). Catalysed by inositol polyphosphate 5-phosphatase INPP5B/F: INPP5B (111529592), OCRL (111531582); inositol polyphosphate 5-phosphatase INPP5E: INPP5E (111553033); synaptojanin: SYNJ1 (111525217), SYNJ2 (111538592).
  1-Phosphatidyl-1D-myo-inositol 4-phosphate <=> 1-Phosphatidyl-1D-myo-inositol 3,4-bisphosphate. ATP + 1-Phosphatidyl-1D-myo-inositol 4-phosphate <=> ADP + 1-Phosphatidyl-1D-myo-inositol 3,4-bisphosphate (R05795, EC 2.7.1.154). Catalysed by phosphatidylinositol-4-phosphate 3-kinase: PIK3C2B, PIK3C2G, PIK3C2A.
  1-Phosphatidyl-1D-myo-inositol 3,4-bisphosphate <=> 1-Phosphatidyl-1D-myo-inositol 3-phosphate. 1-Phosphatidyl-1D-myo-inositol 3,4-bisphosphate + H2O <=> 1-Phosphatidyl-1D-myo-inositol 3-phosphate + Orthophosphate (R07299, EC 3.1.3.66). Catalysed by inositol polyphosphate-4-phosphatase: INPP4A, INPP4B.
  (GlcN)1 (Ino-P)1 <=> 6-(alpha-D-glucosaminyl)-1D-myo-inositol. G00144 + H2O <=> 6-(alpha-D-glucosaminyl)-1D-myo-inositol + Phosphatidate (R06623, EC 3.1.4.50). Catalysed by glycosylphosphatidylinositol phospholipase D: GPLD1 (111541103).
  (GlcN)1 (Ino(acyl)-P)1 (Man)3 (EtN)1 (P)1 <=> (GlcN)1 (Ino(acyl)-P)1 (Man)4 (EtN)1 (P)1. Dolichyl phosphate D-mannose + G00149 <=> Dolichyl phosphate + G00140 (R07129, EC 2.4.1.-). Catalysed by GPI mannosyltransferase 4: PIGZ (111544324).
  (GlcN)1 (Ino(acyl)-P)1 (Man)4 (EtN)1 (P)1 <=> (GlcN)1 (Ino(acyl)-P)1 (Man)4 (EtN)2 (P)2. Phosphatidylethanolamine + G00140 <=> 1,2-Diacyl-sn-glycerol + G00141 (R05923, EC 2.7.-.-). Catalysed by GPI ethanolamine phosphate transferase 2/3 subunit F: PIGF; GPI ethanolamine phosphate transferase 3 subunit O: PIGO.
  (GlcN)1 (Ino(acyl)-P)1 (Man)4 (EtN)2 (P)2 <=> (GlcN)1 (Ino(acyl)-P)1 (Man)4 (EtN)3 (P)3. Phosphatidylethanolamine + G00141 <=> 1,2-Diacyl-sn-glycerol + G00151 (R05924, EC 2.7.-.-). Catalysed by GPI ethanolamine phosphate transferase 2/3 subunit F: PIGF; ethanolamine phosphate transferase 2 subunit G: PIGG.
  Menaquinone <=> Menaquinol. Menaquinone + H+ + NADH <=> Menaquinol + NAD+ (R02964, EC 1.6.5.2). Catalysed by NAD(P)H dehydrogenase (quinone): NQO1 (111541411).
  2-Polyprenyl-6-methoxyphenol <=> 2-Polyprenyl-6-methoxy-1,4-benzoquinone. 2-Polyprenyl-6-methoxyphenol + Oxygen <=> 2-Polyprenyl-6-methoxy-1,4-benzoquinone + H2O (R08773, EC 1.14.13.-). Catalysed by 4-hydroxy-3-polyprenylbenzoate 5-hydroxylase / 2-methoxy-6-polyprenylphenol 4-hydroxylase: COQ6.
  2-Polyprenyl-6-methoxy-1,4-benzoquinone <=> 2-Polyprenyl-3-methyl-6-methoxy-1,4-benzoquinone. 2-Polyprenyl-6-methoxy-1,4-benzoquinone + S-Adenosyl-L-methionine <=> 2-Polyprenyl-3-methyl-6-methoxy-1,4-benzoquinone + S-Adenosyl-L-homocysteine (R08774). Catalysed by 2-methoxy-6-polyprenyl-1,4-benzoquinol methylase: COQ5.
  2-Polyprenyl-3-methyl-6-methoxy-1,4-benzoquinone <=> 2-Polyprenyl-3-methyl-5-hydroxy-6-methoxy-1,4-benzoquinone. 2-Polyprenyl-3-methyl-6-methoxy-1,4-benzoquinone + Reduced acceptor + Oxygen <=> 2-Polyprenyl-3-methyl-5-hydroxy-6-methoxy-1,4-benzoquinone + Acceptor + H2O (R08775, EC 1.14.13.-). Catalysed by 3-demethoxyubiquinol 3-hydroxylase: COQ7.
  L-Homocysteine <=> L-Methionine. S-Methyl-L-methionine + L-Homocysteine <=> 2 L-Methionine (R11063, EC 2.1.1.10). Catalysed by homocysteine S-methyltransferase: BHMT2 (111544487).
  UDP-glucose <=> D-Glucose 1-phosphate. UDP-glucose + H2O <=> UMP + D-Glucose 1-phosphate (R00287, EC 3.6.1.9). Catalysed by ectonucleotide pyrophosphatase/phosphodiesterase family member 1/3: ENPP3, ENPP1.
  Sucrose <=> D-Glucose + D-Fructose. Sucrose + H2O <=> D-Fructose + D-Glucose (R00801, EC 3.2.1.10, 3.2.1.20, 3.2.1.48). Catalysed by sucrase-isomaltase: SI; maltase-glucoamylase: MGAM, MGAM2; lysosomal alpha-glucosidase: GAA (111542334); neutral alpha-glucosidase C: 113219493.
  D-Glucose 1-phosphate <=> alpha-D-Glucose 1,6-bisphosphate. 3-Phospho-D-glyceroyl phosphate + D-Glucose 1-phosphate <=> 3-Phospho-D-glycerate + alpha-D-Glucose 1,6-bisphosphate (R01660, EC 2.7.1.106). Catalysed by glucose-1,6-bisphosphate synthase: PGM2L1 (111540850).
  alpha,alpha-Trehalose <=> D-Glucose. alpha,alpha-Trehalose + H2O <=> 2 D-Glucose (R00010, EC 3.2.1.28). Catalysed by alpha,alpha-trehalase: TREH (111540327).
  Cellobiose <=> D-Glucose. Cellobiose + H2O <=> 2 D-Glucose (R00306, EC 3.2.1.21). Catalysed by beta-glucosidase: 111549850.
  Cellodextrin <=> Cellobiose. Cellodextrin + (n-2) H2O <=> (n-2) D-Glucose + Cellobiose (R02887, EC 3.2.1.21). Catalysed by beta-glucosidase: 111549850.
  beta-D-Glucoside <=> D-Glucose. beta-D-Glucoside + H2O <=> D-Glucose + ROH (R03527, EC 3.2.1.21). Catalysed by beta-glucosidase: 111549850.
  UDP-glucuronate <=> D-Glucuronate. UDP-glucuronate + H2O <=> UDP + D-Glucuronate (R08615, EC 2.4.1.17). Catalysed by glucuronosyltransferase: 111523766, 111528188, 111528189, 111529608, 111529609, UGT2A3, UGT2B4, 111529615, 111529733, 111535247, 111553768, 111555797, 111555799, 113223553, 113223554, 113223555, 116418968.
  D-Glucuronolactone <=> D-Glucarate. D-Glucuronolactone + NAD+ + 2 H2O <=> D-Glucarate + NADH + H+ (R02957, EC 1.2.1.3). Catalysed by aldehyde dehydrogenase (NAD+): ALDH3A2, ALDH1B1, ALDH2; aldehyde dehydrogenase family 9 member A1: ALDH9A1; aldehyde dehydrogenase family 7 member A1: ALDH7A1.
  L-Arabitol <=> L-Arabinose. L-Arabitol + NAD+ <=> L-Arabinose + NADH + H+ (R01758, EC 1.1.1.21). Catalysed by aldehyde reductase: 111524773, 111539835, 113223625.
  L-Arabitol <=> L-Arabinose. L-Arabitol + NADP+ <=> L-Arabinose + NADPH + H+ (R01759, EC 1.1.1.21). Catalysed by aldehyde reductase: 111524773, 111539835, 113223625.
  (GlcNAc)3 (Man)3 (Asn)1 <=> (GlcNAc)3 (LFuc)1 (Man)3 (Asn)1. GDP-L-fucose + G00014 <=> GDP + G10770 (R09319, EC 2.4.1.68). Catalysed by glycoprotein 6-alpha-L-fucosyltransferase: FUT8.
  (Gal)1 (GlcNAc)3 (LFuc)1 (Man)3 (Asn)1 <=> (Gal)1 (GlcNAc)2 (LFuc)1 (Man)3 (Asn)1. G13057 + H2O <=> N-Acetyl-D-glucosamine + G13058 (R09323, EC 3.2.1.52). Catalysed by hexosaminidase: HEXD (111527669).
  Indole-3-acetaldehyde <=> Indole-3-acetate. Indole-3-acetaldehyde + NAD+ + H2O <=> Indole-3-acetate + NADH + H+ (R02678, EC 1.2.1.3). Catalysed by aldehyde dehydrogenase (NAD+): ALDH3A2, ALDH1B1, ALDH2; aldehyde dehydrogenase family 9 member A1: ALDH9A1; aldehyde dehydrogenase family 7 member A1: ALDH7A1.
  L-Tryptophan <=> Indolepyruvate. L-Tryptophan + H2O + Oxygen <=> Indolepyruvate + Ammonia + Hydrogen peroxide (R00677, EC 1.4.3.2). Catalysed by L-amino-acid oxidase: IL4I1.
  3,4-Dihydroxyphenylacetaldehyde <=> 3,4-Dihydroxyphenylacetate. 3,4-Dihydroxyphenylacetaldehyde + NAD+ + H2O <=> 3,4-Dihydroxyphenylacetate + NADH + H+ (R03300, EC 1.2.1.5). Catalysed by aldehyde dehydrogenase (NAD(P)+): ALDH3B2, ALDH3B1, ALDH3A1.
  3,4-Dihydroxyphenylacetaldehyde <=> 3,4-Dihydroxyphenylacetate. 3,4-Dihydroxyphenylacetaldehyde + NADP+ + H2O <=> 3,4-Dihydroxyphenylacetate + NADPH + H+ (R03302, EC 1.2.1.5). Catalysed by aldehyde dehydrogenase (NAD(P)+): ALDH3B2, ALDH3B1, ALDH3A1.
  L-Formylkynurenine <=> Formylanthranilate. L-Formylkynurenine + H2O <=> Formylanthranilate + L-Alanine (R03936, EC 3.7.1.3). Catalysed by kynureninase: KYNU.
  Formylanthranilate <=> Anthranilate. Formylanthranilate + H2O <=> Formate + Anthranilate (R00988, EC 3.5.1.9). Catalysed by arylformamidase: AFMID.
  Anthranilate <=> L-Kynurenine. L-Kynurenine + H2O <=> Anthranilate + L-Alanine (R00987, EC 3.7.1.3). Catalysed by kynureninase: KYNU.
  L-Kynurenine <=> 4-(2-Aminophenyl)-2,4-dioxobutanoate. L-Kynurenine + 2-Oxoglutarate <=> 4-(2-Aminophenyl)-2,4-dioxobutanoate + L-Glutamate (R01956, EC 2.6.1.7). Catalysed by kynurenine---oxoglutarate transaminase / cysteine-S-conjugate beta-lyase / glutamine---phenylpyruvate transaminase: KYAT3, KYAT1; kynurenine/2-aminoadipate aminotransferase: AADAT.
  3-Hydroxyanthranilate <=> Cinnavalininate. 2 3-Hydroxyanthranilate + 4 Oxygen <=> Cinnavalininate + 2 Superoxide + 2 Hydrogen peroxide + 2 H+ (R02670, EC 1.11.1.6). Catalysed by catalase: CAT.
  Nicotinate D-ribonucleotide <=> Nicotinate. Nicotinate D-ribonucleotide + Diphosphate + ADP + Orthophosphate <=> Nicotinate + 5-Phospho-alpha-D-ribose 1-diphosphate + ATP + H2O + H+ (R01724, EC 6.3.4.21). Catalysed by nicotinate phosphoribosyltransferase: NAPRT (111553337).
  Nicotinamide <=> 1-Methylnicotinamide. S-Adenosyl-L-methionine + Nicotinamide + H+ <=> S-Adenosyl-L-homocysteine + 1-Methylnicotinamide (R01269, EC 2.1.1.1). Catalysed by nicotinamide N-methyltransferase: NNMT (111540156).
  1-Methylnicotinamide <=> N1-Methyl-4-pyridone-5-carboxamide. 1-Methylnicotinamide + Oxygen + H2O <=> N1-Methyl-4-pyridone-5-carboxamide + Hydrogen peroxide + H+ (R04085, EC 1.2.3.1). Catalysed by aldehyde oxidase: 111546911, 111546926.
  1-Methylnicotinamide <=> N1-Methyl-2-pyridone-5-carboxamide. 1-Methylnicotinamide + Oxygen + H2O <=> N1-Methyl-2-pyridone-5-carboxamide + Hydrogen peroxide + H+ (R08408, EC 1.2.3.1). Catalysed by aldehyde oxidase: 111546911, 111546926.
  Nicotinate D-ribonucleotide <=> Deamino-NAD+. Deamino-NAD+ + H2O <=> AMP + Nicotinate D-ribonucleotide (R03004, EC 3.6.1.22, 3.6.1.9). Catalysed by ectonucleotide pyrophosphatase/phosphodiesterase family member 1/3: ENPP3, ENPP1; NAD+ diphosphatase: NUDT13 (111537862), NUDT12 (111542670).
  Nicotinate D-ribonucleotide <=> Nicotinate D-ribonucleoside. Nicotinate D-ribonucleotide + H2O <=> Nicotinate D-ribonucleoside + Orthophosphate (R03346, EC 3.1.3.5). Catalysed by 5'-nucleotidase: NT5DC4, NT5M, NT5C1B, NT5C2, NT5C, NT5C1A; 5'-nucleotidase: NT5E.
  Nicotinate D-ribonucleoside <=> Nicotinate. Nicotinate D-ribonucleoside + Orthophosphate <=> Nicotinate + alpha-D-Ribose 1-phosphate + H+ (R02295, EC 2.4.2.1). Catalysed by purine-nucleoside phosphorylase: PNP.
  Nicotinate D-ribonucleotide <=> Nicotinate D-ribonucleoside. Nicotinate D-ribonucleotide + ADP <=> Nicotinate D-ribonucleoside + ATP (R03347, EC 2.7.1.173). Catalysed by nicotinamide/nicotinate riboside kinase: NMRK2 (111521990), NMRK1 (111543359).
  NAD+ <=> Nicotinamide. NAD+ + H2O <=> Nicotinamide + ADP-ribose (R00102, EC 3.2.2.6). Catalysed by ADP-ribosyl cyclase 1: CD38 (111539166); ADP-ribosyl cyclase 2: BST1 (111539163); NAD(+) hydrolase SARM1: SARM1 (111520770).
  NAD+ <=> NADP+. ATP + NAD+ <=> ADP + NADP+ (R00104, EC 2.7.1.23). Catalysed by NAD+ kinase: NADK (111544569), NADK2 (111545520).
  NAD+ <=> Nicotinamide. NAD+ + Histone N6-acetyl-L-lysine + H2O <=> Nicotinamide + Histone-L-lysine + O-Acetyl-ADP-ribose + H+ (R10633, EC 2.3.1.286). Catalysed by NAD-dependent protein deacetylase sirtuin 1: SIRT1 (111537942); NAD-dependent protein deacetylase sirtuin 2: SIRT2 (111554047); NAD-dependent protein deacetylase sirtuin 3: SIRT3 (111520566); NAD-dependent protein deacetylase/lipoamidase sirtuin 4: SIRT4 (111542940); NAD-dependent protein deacetylase sirtuin 5: 111528591, 113219535, 113224144, 113224145; NAD-dependent protein deacetylase sirtuin 6: SIRT6 (111521982); NAD-dependent protein deacetylase sirtuin 7: SIRT7 (111542285).
  NAD+ <=> Nicotinamide. NAD+ + Protein N6-acetyl-L-lysine + H2O <=> Nicotinamide + Protein lysine + O-Acetyl-ADP-ribose + H+ (R10634, EC 2.3.1.286). Catalysed by NAD-dependent protein deacetylase sirtuin 1: SIRT1; NAD-dependent protein deacetylase sirtuin 2: SIRT2; NAD-dependent protein deacetylase sirtuin 3: SIRT3; NAD-dependent protein deacetylase/lipoamidase sirtuin 4: SIRT4; NAD-dependent protein deacetylase sirtuin 5: 111528591, 113219535, 113224144, 113224145; NAD-dependent protein deacetylase sirtuin 6: SIRT6; NAD-dependent protein deacetylase sirtuin 7: SIRT7.
  NAD+ <=> NADP+. NADPH + NAD+ + H+ <=> NADP+ + NADH + H+ (R13176, EC 7.1.1.1). Catalysed by proton-translocating NAD(P)+ transhydrogenase: NNT (111545460).
  dGDP <=> dGTP. dGTP + Pyruvate <=> dGDP + Phosphoenolpyruvate (R01858, EC 2.7.1.40). Catalysed by pyruvate kinase: PKM; pyruvate kinase isozymes R/L: PKLR.
  dGDP <=> dGMP. ATP + dGMP <=> ADP + dGDP (R02090, EC 2.7.4.8). Catalysed by guanylate kinase: GUK1.
  dCDP <=> dCMP. ATP + dCMP <=> ADP + dCDP (R01665, EC 2.7.4.14). Catalysed by UMP-CMP kinase: CMPK1; UMP-CMP kinase 2, mitochondrial: CMPK2.
  dCDP <=> dCMP. dCDP + H2O <=> dCMP + Orthophosphate (R01667, EC 3.6.1.12). Catalysed by dCTP diphosphatase: DCTPP1.
  Links Enzyme N6-(lipoyl)lysine + 4-Methyl-2-oxopentanoate and [Dihydrolipoyllysine-residue (2-methylpropanoyl)transferase] S-(3-methylbutanoyl)dihydrolipoyllysine. 4-Methyl-2-oxopentanoate + Enzyme N6-(lipoyl)lysine <=> [Dihydrolipoyllysine-residue (2-methylpropanoyl)transferase] S-(3-methylbutanoyl)dihydrolipoyllysine + CO2 (R01702, EC 1.2.4.4). Catalysed by 2-oxoisovalerate dehydrogenase E1 component subunit alpha: BCKDHA; 2-oxoisovalerate dehydrogenase E1 component subunit beta: BCKDHB.
  L-Arginine <=> N(omega)-Hydroxyarginine. L-Arginine + Oxygen + NADPH + H+ <=> N(omega)-Hydroxyarginine + NADP+ + H2O (R00558, EC 1.14.13.39). Catalysed by nitric-oxide synthase, brain: NOS1 (111537519); nitric-oxide synthase, inducible: NOS2 (111520811); nitric-oxide synthase, endothelial: NOS3 (111551457).
  N(omega)-Hydroxyarginine <=> Nitric oxide. NADPH + 2 N(omega)-Hydroxyarginine + 2 Oxygen + H+ <=> NADP+ + 2 Nitric oxide + 2 L-Citrulline + 2 H2O (R00111, EC 1.14.13.39). Catalysed by nitric-oxide synthase, brain: NOS1; nitric-oxide synthase, inducible: NOS2; nitric-oxide synthase, endothelial: NOS3.
  4-Guanidinobutanoate <=> 4-Aminobutanoate. L-Arginine + 4-Aminobutanoate <=> L-Ornithine + 4-Guanidinobutanoate (R01989, EC 2.1.4.1). Catalysed by glycine amidinotransferase: GATM.
  4-Aminobutanoate <=> Homocarnosine. ATP + L-Histidine + 4-Aminobutanoate <=> ADP + Orthophosphate + Homocarnosine (R01991, EC 6.3.2.11). Catalysed by carnosine synthase: CARNS1.
  4-Aminobutanoate <=> Homocarnosine. Homocarnosine + H2O <=> 4-Aminobutanoate + L-Histidine (R01992, EC 3.4.13.18, 3.4.13.20). Catalysed by beta-Ala-His dipeptidase: CNDP1; cytosolic nonspecific dipeptidase: CNDP2.
  4-Guanidinobutanoate <=> 4-Aminobutanoate. 4-Guanidinobutanoate + H2O <=> 4-Aminobutanoate + Urea (R01990, EC 3.5.3.7). Catalysed by taurocyamine/4-guanidinobutanoate/3-guanidinopropanoate hydrolase: AGMAT (111527300).
  D-Arginine <=> 5-Guanidino-2-oxopentanoate. D-Arginine + H2O + Oxygen <=> 5-Guanidino-2-oxopentanoate + Ammonia + Hydrogen peroxide (R02923, EC 1.4.3.3). Catalysed by D-amino-acid oxidase: DAO.

This pathway is Metabolic pathways - Piliocolobus tephrosceles (Ugandan red Colobus).
KEGG pathway pteh01100
